filtered-Reactions.tbl (DriesClose/Validation-PaRMMoSaHN): photorespiration III
Organism: an organism or community that the file does not name
6 reactions and 6 genes.

reaction | equation | compartment | EC | gene rule | PMID
rxn00512_c0: Glycolate:NAD+ oxidoreductase | NAD + Glycolate => H+ + Glyoxalate + NADH | cytosol | 1.1.1.29 | OCPOBL_13280 or OCPOBL_20335 or OCPOBL_23775 | -
rxn01011_c0: D-Glycerate:NAD+ 2-oxidoreductase | NAD + Glycerate <=> H+ + NADH + Hydroxypyruvate | cytosol | 1.1.1.29 | OCPOBL_13280 or OCPOBL_20335 or OCPOBL_23775 | -
rxn01102_c0: ATP:(R)-glycerate 3-phosphotransferase | ATP + Glycerate => H+ + ADP + 3-Phosphoglycerate | cytosol | 2.7.1.31 | OCPOBL_26865 | -
rxn08647_c0: ATP:(R)-glycerate 2-phosphotransferase | ATP + Glycerate => H+ + ADP + 2-Phospho-D-glycerate | cytosol | 2.7.1.31 | OCPOBL_26865 | -
rxn00692_c0: 5,10-Methylenetetrahydrofolate:glycine hydroxymethyltransferase | H2O + Glycine + 5-10-Methylenetetrahydrofolate <=> L-Serine + Tetrahydrofolate | cytosol | 2.1.2.1 | OCPOBL_23760 or OCPOBL_26930 | -
rxn15964_c0: 5,10-methylenetetrahydromethanopterin:glycine hydroxymethyltransferase | L-Serine + H4MPT => H2O + Glycine + 5,10-Methylenetetrahydromethanopterin | cytosol | 2.1.2.1 | OCPOBL_23760 or OCPOBL_26930 | - Closed in the default model.

Genes: OCPOBL_13280, OCPOBL_20335, OCPOBL_23775, OCPOBL_23760, OCPOBL_26930, OCPOBL_26865